A KEGG organism pathway
Organism: Companilactobacillus pabuli (Prokaryotes > Bacteria > Bacilli > Companilactobacillus) (part 1 of 3)
The steps and any description are KEGG's general ones. This genome's genes are matched to them by orthology.

## Reaction sequence 1
(1) 5-Phospho-alpha-D-ribose 1-diphosphate + L-Glutamine <=> 5-Phosphoribosylamine. 5-Phosphoribosylamine + Diphosphate + L-Glutamate <=> L-Glutamine + 5-Phospho-alpha-D-ribose 1-diphosphate + H2O (R01072, EC 2.4.2.14). Catalysed by amidophosphoribosyltransferase: G6534_06485.
(2) 5-Phosphoribosylamine <=> 5'-Phosphoribosylglycinamide. ATP + 5-Phosphoribosylamine + Glycine <=> ADP + Orthophosphate + 5'-Phosphoribosylglycinamide (R04144, EC 6.3.4.13). Catalysed by phosphoribosylamine---glycine ligase: purD (G6534_06465).
(3) 5'-Phosphoribosylglycinamide <=> 5'-Phosphoribosyl-N-formylglycinamide. 10-Formyltetrahydrofolate + 5'-Phosphoribosylglycinamide <=> Tetrahydrofolate + 5'-Phosphoribosyl-N-formylglycinamide (R04325, EC 2.1.2.2). Catalysed by phosphoribosylglycinamide formyltransferase 1: purN (G6534_06475).
(4) 5'-Phosphoribosyl-N-formylglycinamide <=> 2-(Formamido)-N1-(5'-phosphoribosyl)acetamidine. ATP + 5'-Phosphoribosyl-N-formylglycinamide + L-Glutamine + H2O <=> ADP + Orthophosphate + 2-(Formamido)-N1-(5'-phosphoribosyl)acetamidine + L-Glutamate (R04463, EC 6.3.5.3). Catalysed by phosphoribosylformylglycinamidine synthase subunit PurS: purS (G6534_06500); phosphoribosylformylglycinamidine synthase subunit PurQ / glutaminase: purQ (G6534_06495); phosphoribosylformylglycinamidine synthase subunit PurL: purL (G6534_06490).
(5) 2-(Formamido)-N1-(5'-phosphoribosyl)acetamidine <=> Aminoimidazole ribotide. ATP + 2-(Formamido)-N1-(5'-phosphoribosyl)acetamidine <=> ADP + Orthophosphate + Aminoimidazole ribotide (R04208, EC 6.3.3.1). Catalysed by phosphoribosylformylglycinamidine cyclo-ligase: G6534_06480.
(6) Aminoimidazole ribotide <=> 5-Carboxyamino-1-(5-phospho-D-ribosyl)imidazole. ATP + Aminoimidazole ribotide + HCO3- <=> ADP + Orthophosphate + 5-Carboxyamino-1-(5-phospho-D-ribosyl)imidazole (R07404, EC 6.3.4.18). Catalysed by 5-(carboxyamino)imidazole ribonucleotide synthase: G6534_01460, purK (G6534_06510).
(7) 5-Carboxyamino-1-(5-phospho-D-ribosyl)imidazole <=> 1-(5-Phospho-D-ribosyl)-5-amino-4-imidazolecarboxylate (R07405, EC 5.4.99.18). Catalysed by 5-(carboxyamino)imidazole ribonucleotide mutase: purE (G6534_06515).
(8) 1-(5-Phospho-D-ribosyl)-5-amino-4-imidazolecarboxylate <=> 1-(5'-Phosphoribosyl)-5-amino-4-(N-succinocarboxamide)-imidazole. ATP + 1-(5-Phospho-D-ribosyl)-5-amino-4-imidazolecarboxylate + L-Aspartate <=> ADP + Orthophosphate + 1-(5'-Phosphoribosyl)-5-amino-4-(N-succinocarboxamide)-imidazole (R04591, EC 6.3.2.6). Catalysed by phosphoribosylaminoimidazole-succinocarboxamide synthase: G6534_06505.
(9) 1-(5'-Phosphoribosyl)-5-amino-4-(N-succinocarboxamide)-imidazole <=> 1-(5'-Phosphoribosyl)-5-amino-4-imidazolecarboxamide. 1-(5'-Phosphoribosyl)-5-amino-4-(N-succinocarboxamide)-imidazole <=> Fumarate + 1-(5'-Phosphoribosyl)-5-amino-4-imidazolecarboxamide (R04559, EC 4.3.2.2). Catalysed by adenylosuccinate lyase: purB (G6534_01465), G6534_11920.
(10) 1-(5'-Phosphoribosyl)-5-amino-4-imidazolecarboxamide <=> 1-(5'-Phosphoribosyl)-5-formamido-4-imidazolecarboxamide. 10-Formyltetrahydrofolate + 1-(5'-Phosphoribosyl)-5-amino-4-imidazolecarboxamide <=> Tetrahydrofolate + 1-(5'-Phosphoribosyl)-5-formamido-4-imidazolecarboxamide (R04560, EC 2.1.2.3). Catalysed by phosphoribosylaminoimidazolecarboxamide formyltransferase / IMP cyclohydrolase: purH (G6534_06470).
(11) 1-(5'-Phosphoribosyl)-5-formamido-4-imidazolecarboxamide <=> IMP. IMP + H2O <=> 1-(5'-Phosphoribosyl)-5-formamido-4-imidazolecarboxamide (R01127, EC 3.5.4.10). Catalysed by phosphoribosylaminoimidazolecarboxamide formyltransferase / IMP cyclohydrolase: purH.

## Reaction sequence 2
(1) 5-Phospho-alpha-D-ribose 1-diphosphate <=> 1-(5-Phospho-D-ribosyl)-ATP. 1-(5-Phospho-D-ribosyl)-ATP + Diphosphate <=> ATP + 5-Phospho-alpha-D-ribose 1-diphosphate (R01071, EC 2.4.2.17). Catalysed by ATP phosphoribosyltransferase: G6534_01960; ATP phosphoribosyltransferase regulatory subunit: G6534_01955.
(2) 1-(5-Phospho-D-ribosyl)-ATP <=> Phosphoribosyl-AMP. 1-(5-Phospho-D-ribosyl)-ATP + H2O <=> Phosphoribosyl-AMP + Diphosphate (R04035, EC 3.6.1.31). Catalysed by phosphoribosyl-ATP pyrophosphohydrolase: hisE (G6534_01995).
(3) Phosphoribosyl-AMP <=> 5-(5-Phospho-D-ribosylaminoformimino)-1-(5-phosphoribosyl)-imidazole-4-carboxamide. Phosphoribosyl-AMP + H2O <=> 5-(5-Phospho-D-ribosylaminoformimino)-1-(5-phosphoribosyl)-imidazole-4-carboxamide (R04037, EC 3.5.4.19). Catalysed by phosphoribosyl-AMP cyclohydrolase: hisI (G6534_01990).
(4) 5-(5-Phospho-D-ribosylaminoformimino)-1-(5-phosphoribosyl)-imidazole-4-carboxamide <=> N-(5'-Phospho-D-1'-ribulosylformimino)-5-amino-1-(5''-phospho-D-ribosyl)-4-imidazolecarboxamide (R04640, EC 5.3.1.16). Catalysed by phosphoribosylformimino-5-aminoimidazole carboxamide ribotide isomerase: hisA (G6534_01980).
(5) N-(5'-Phospho-D-1'-ribulosylformimino)-5-amino-1-(5''-phospho-D-ribosyl)-4-imidazolecarboxamide <=> D-erythro-1-(Imidazol-4-yl)glycerol 3-phosphate. N-(5'-Phospho-D-1'-ribulosylformimino)-5-amino-1-(5''-phospho-D-ribosyl)-4-imidazolecarboxamide + L-Glutamine <=> D-erythro-1-(Imidazol-4-yl)glycerol 3-phosphate + 1-(5'-Phosphoribosyl)-5-amino-4-imidazolecarboxamide + L-Glutamate (R04558, EC 4.3.2.10). Catalysed by imidazole glycerol-phosphate synthase subunit HisF: hisF (G6534_01985); imidazole glycerol-phosphate synthase subunit HisH: hisH (G6534_01975).
(6) D-erythro-1-(Imidazol-4-yl)glycerol 3-phosphate <=> 3-(Imidazol-4-yl)-2-oxopropyl phosphate. D-erythro-1-(Imidazol-4-yl)glycerol 3-phosphate <=> 3-(Imidazol-4-yl)-2-oxopropyl phosphate + H2O (R03457, EC 4.2.1.19). Catalysed by imidazoleglycerol-phosphate dehydratase: hisB (G6534_01970).
(7) 3-(Imidazol-4-yl)-2-oxopropyl phosphate <=> L-Histidinol phosphate. L-Histidinol phosphate + 2-Oxoglutarate <=> 3-(Imidazol-4-yl)-2-oxopropyl phosphate + L-Glutamate (R03243, EC 2.6.1.9). Catalysed by histidinol-phosphate aminotransferase: hisC (G6534_02000).
(8) L-Histidinol phosphate <=> L-Histidinol. L-Histidinol phosphate + H2O <=> L-Histidinol + Orthophosphate (R03013, EC 3.1.3.15). Catalysed by histidinol-phosphatase (PHP family): hisJ (G6534_01950).
(9) L-Histidinol <=> L-Histidinal. L-Histidinol + NAD+ <=> L-Histidinal + NADH + H+ (R03012, EC 1.1.1.23). Catalysed by histidinol dehydrogenase: hisD (G6534_01965).
(10) L-Histidinal <=> L-Histidine. L-Histidinal + H2O + NAD+ <=> L-Histidine + NADH + H+ (R01163, EC 1.1.1.23). Catalysed by histidinol dehydrogenase: hisD.

## Reaction sequence 3
(1) alpha-D-Glucose <=> alpha-D-Glucose 6-phosphate. ATP + alpha-D-Glucose <=> ADP + alpha-D-Glucose 6-phosphate (R01786, EC 2.7.1.2). Catalysed by glucokinase: G6534_06835.
(2) alpha-D-Glucose 6-phosphate <=> D-Fructose 6-phosphate (R13199, EC 5.3.1.9). Catalysed by glucose-6-phosphate isomerase: G6534_03125.
(3) D-Fructose 6-phosphate <=> D-Fructose 1,6-bisphosphate. ATP + D-Fructose 6-phosphate <=> ADP + D-Fructose 1,6-bisphosphate (R00756, EC 2.7.1.11). Catalysed by 6-phosphofructokinase 1: pfkA (G6534_04595).
(4) D-Fructose 1,6-bisphosphate <=> Glycerone phosphate + D-Glyceraldehyde 3-phosphate (R01068, EC 4.1.2.13). Catalysed by fructose-bisphosphate aldolase, class II: fba (G6534_01645).
(5) Glycerone phosphate <=> D-Glyceraldehyde 3-phosphate. D-Glyceraldehyde 3-phosphate <=> Glycerone phosphate (R01015, EC 5.3.1.1). Catalysed by triosephosphate isomerase (TIM): G6534_02490.
(6) D-Glyceraldehyde 3-phosphate <=> 3-Phospho-D-glyceroyl phosphate. D-Glyceraldehyde 3-phosphate + Orthophosphate + NAD+ <=> 3-Phospho-D-glyceroyl phosphate + NADH + H+ (R01061, EC 1.2.1.12). Catalysed by glyceraldehyde 3-phosphate dehydrogenase (phosphorylating): gap (G6534_02480).
(7) 3-Phospho-D-glyceroyl phosphate <=> 3-Phospho-D-glycerate. ATP + 3-Phospho-D-glycerate <=> ADP + 3-Phospho-D-glyceroyl phosphate (R01512, EC 2.7.2.3). Catalysed by phosphoglycerate kinase: G6534_02485.
(8) 3-Phospho-D-glycerate <=> 2-Phospho-D-glycerate. 2-Phospho-D-glycerate <=> 3-Phospho-D-glycerate (R01518, EC 5.4.2.11). Catalysed by 2,3-bisphosphoglycerate-dependent phosphoglycerate mutase: G6534_00775, G6534_07980.
(9) 2-Phospho-D-glycerate <=> Phosphoenolpyruvate. 2-Phospho-D-glycerate <=> Phosphoenolpyruvate + H2O (R00658, EC 4.2.1.11). Catalysed by enolase 1/2/3: eno (G6534_02495).
(10) Phosphoenolpyruvate <=> Pyruvate. ATP + Pyruvate <=> ADP + Phosphoenolpyruvate (R00200, EC 2.7.1.40). Catalysed by pyruvate kinase: pyk (G6534_04600).

## Reaction sequence 4
(1) GTP <=> 2,5-Diamino-6-(5-phospho-D-ribosylamino)pyrimidin-4(3H)-one. GTP + 4 H2O <=> Formate + 2,5-Diamino-6-(5-phospho-D-ribosylamino)pyrimidin-4(3H)-one + 2 Orthophosphate (R00425, EC 3.5.4.25). Catalysed by 3,4-dihydroxy 2-butanone 4-phosphate synthase / GTP cyclohydrolase II: ribA (G6534_04375).
(2) 2,5-Diamino-6-(5-phospho-D-ribosylamino)pyrimidin-4(3H)-one <=> 5-Amino-6-(5'-phosphoribosylamino)uracil. 2,5-Diamino-6-(5-phospho-D-ribosylamino)pyrimidin-4(3H)-one + H2O <=> 5-Amino-6-(5'-phosphoribosylamino)uracil + Ammonia (R03459, EC 3.5.4.26). Catalysed by diaminohydroxyphosphoribosylaminopyrimidine deaminase / 5-amino-6-(5-phosphoribosylamino)uracil reductase: ribD (G6534_04365).
(3) 5-Amino-6-(5'-phosphoribosylamino)uracil <=> 5-Amino-6-(5'-phospho-D-ribitylamino)uracil. 5-Amino-6-(5'-phospho-D-ribitylamino)uracil + NADP+ <=> 5-Amino-6-(5'-phosphoribosylamino)uracil + NADPH + H+ (R03458, EC 1.1.1.193). Catalysed by diaminohydroxyphosphoribosylaminopyrimidine deaminase / 5-amino-6-(5-phosphoribosylamino)uracil reductase: ribD.
(4) 5-Amino-6-(5'-phospho-D-ribitylamino)uracil <=> 5-Amino-6-(1-D-ribitylamino)uracil. 5-Amino-6-(5'-phospho-D-ribitylamino)uracil + H2O <=> 5-Amino-6-(1-D-ribitylamino)uracil + Orthophosphate (R07280, EC 3.1.3.104). Catalysed by FMN hydrolase / 5-amino-6-(5-phospho-D-ribitylamino)uracil phosphatase: G6534_03015, G6534_03215.
(5) New starting compound: D-Ribulose 5-phosphate <=> L-3,4-Dihydroxybutan-2-one 4-phosphate. D-Ribulose 5-phosphate <=> L-3,4-Dihydroxybutan-2-one 4-phosphate + Formate (R07281, EC 4.1.99.12). Catalysed by 3,4-dihydroxy 2-butanone 4-phosphate synthase / GTP cyclohydrolase II: ribA.
(6) 5-Amino-6-(1-D-ribitylamino)uracil + L-3,4-Dihydroxybutan-2-one 4-phosphate <=> 6,7-Dimethyl-8-(D-ribityl)lumazine. 5-Amino-6-(1-D-ribitylamino)uracil + L-3,4-Dihydroxybutan-2-one 4-phosphate <=> 6,7-Dimethyl-8-(D-ribityl)lumazine + 2 H2O + Orthophosphate (R04457, EC 2.5.1.78). Catalysed by 6,7-dimethyl-8-ribityllumazine synthase: G6534_04380.
(7) 6,7-Dimethyl-8-(D-ribityl)lumazine <=> Riboflavin. 2 6,7-Dimethyl-8-(D-ribityl)lumazine <=> Riboflavin + 5-Amino-6-(1-D-ribitylamino)uracil (R00066, EC 2.5.1.9). Catalysed by riboflavin synthase: ribE (G6534_04370).
(8) Riboflavin <=> FMN. ATP + Riboflavin <=> ADP + FMN (R00549, EC 2.7.1.26). Catalysed by riboflavin kinase / FMN adenylyltransferase: ribF (G6534_06370).
(9) FMN <=> FAD. ATP + FMN <=> Diphosphate + FAD (R00161, EC 2.7.7.2). Catalysed by riboflavin kinase / FMN adenylyltransferase: ribF.

## Reaction sequence 5
(1) D-Fructose 6-phosphate <=> D-Glucosamine 6-phosphate. L-Glutamine + D-Fructose 6-phosphate <=> L-Glutamate + D-Glucosamine 6-phosphate (R00768, EC 2.6.1.16). Catalysed by glutamine---fructose-6-phosphate transaminase (isomerizing): glmS (G6534_02810).
(2) D-Glucosamine 6-phosphate <=> alpha-D-Glucosamine 1-phosphate. alpha-D-Glucosamine 1-phosphate <=> D-Glucosamine 6-phosphate (R02060, EC 5.4.2.10). Catalysed by phosphoglucosamine mutase: G6534_02805.
(3) alpha-D-Glucosamine 1-phosphate <=> N-Acetyl-alpha-D-glucosamine 1-phosphate. Acetyl-CoA + alpha-D-Glucosamine 1-phosphate <=> CoA + N-Acetyl-alpha-D-glucosamine 1-phosphate (R05332, EC 2.3.1.157). Catalysed by bifunctional UDP-N-acetylglucosamine pyrophosphorylase / glucosamine-1-phosphate N-acetyltransferase: glmU (G6534_08645).
(4) N-Acetyl-alpha-D-glucosamine 1-phosphate <=> UDP-N-acetyl-alpha-D-glucosamine. UTP + N-Acetyl-alpha-D-glucosamine 1-phosphate <=> Diphosphate + UDP-N-acetyl-alpha-D-glucosamine (R00416, EC 2.7.7.23). Catalysed by bifunctional UDP-N-acetylglucosamine pyrophosphorylase / glucosamine-1-phosphate N-acetyltransferase: glmU.
(5) UDP-N-acetyl-alpha-D-glucosamine <=> UDP-N-acetyl-3-(1-carboxyvinyl)-D-glucosamine. Phosphoenolpyruvate + UDP-N-acetyl-alpha-D-glucosamine <=> UDP-N-acetyl-3-(1-carboxyvinyl)-D-glucosamine + Orthophosphate (R00660, EC 2.5.1.7). Catalysed by UDP-N-acetylglucosamine 1-carboxyvinyltransferase: murA (G6534_03765), G6534_08600.
(6) UDP-N-acetyl-3-(1-carboxyvinyl)-D-glucosamine <=> UDP-N-acetylmuramate. UDP-N-acetylmuramate + NAD+ <=> UDP-N-acetyl-3-(1-carboxyvinyl)-D-glucosamine + NADH + H+ (R03191, EC 1.3.1.98). Catalysed by UDP-N-acetylmuramate dehydrogenase: murB (G6534_02785). Alternatively: UDP-N-acetylmuramate + NADP+ <=> UDP-N-acetyl-3-(1-carboxyvinyl)-D-glucosamine + NADPH + H+ (R03192, EC 1.3.1.98). Catalysed by UDP-N-acetylmuramate dehydrogenase: murB.

## Reaction sequence 6
(1) L-Aspartate <=> 4-Phospho-L-aspartate. ATP + L-Aspartate <=> ADP + 4-Phospho-L-aspartate (R00480, EC 2.7.2.4). Catalysed by aspartate kinase: G6534_07375, G6534_08130.
(2) 4-Phospho-L-aspartate <=> L-Aspartate 4-semialdehyde. L-Aspartate 4-semialdehyde + Orthophosphate + NADP+ <=> 4-Phospho-L-aspartate + NADPH + H+ (R02291, EC 1.2.1.11). Catalysed by aspartate-semialdehyde dehydrogenase: G6534_07340.
(3) L-Aspartate 4-semialdehyde <=> L-Homoserine. L-Homoserine + NAD+ <=> L-Aspartate 4-semialdehyde + NADH + H+ (R01773, EC 1.1.1.3). Catalysed by homoserine dehydrogenase: G6534_08135. Alternatively: L-Homoserine + NADP+ <=> L-Aspartate 4-semialdehyde + NADPH + H+ (R01775, EC 1.1.1.3). Catalysed by homoserine dehydrogenase: G6534_08135.
(4) L-Homoserine <=> O-Phospho-L-homoserine. ATP + L-Homoserine <=> ADP + O-Phospho-L-homoserine (R01771, EC 2.7.1.39). Catalysed by homoserine kinase: G6534_08145.
(5) O-Phospho-L-homoserine <=> L-Threonine. O-Phospho-L-homoserine + H2O <=> L-Threonine + Orthophosphate (R01466, EC 4.2.3.1). Catalysed by threonine synthase: G6534_08140.

## Reaction sequence 7
(1) L-Glutamate <=> N-Acetyl-L-glutamate. Acetyl-CoA + L-Glutamate <=> CoA + N-Acetyl-L-glutamate (R00259, EC 2.3.1.1). Catalysed by glutamate N-acetyltransferase / amino-acid N-acetyltransferase: argJ (G6534_09805).
(2) N-Acetyl-L-glutamate <=> N-Acetyl-L-glutamate 5-phosphate. ATP + N-Acetyl-L-glutamate <=> ADP + N-Acetyl-L-glutamate 5-phosphate (R02649, EC 2.7.2.8). Catalysed by acetylglutamate kinase: argB (G6534_09800).
(3) N-Acetyl-L-glutamate 5-phosphate <=> N-Acetyl-L-glutamate 5-semialdehyde. N-Acetyl-L-glutamate 5-semialdehyde + Orthophosphate + NADP+ <=> N-Acetyl-L-glutamate 5-phosphate + NADPH + H+ (R03443, EC 1.2.1.38). Catalysed by N-acetyl-gamma-glutamyl-phosphate reductase: G6534_09810.
(4) N-Acetyl-L-glutamate 5-semialdehyde <=> N-Acetylornithine. N-Acetylornithine + 2-Oxoglutarate <=> N-Acetyl-L-glutamate 5-semialdehyde + L-Glutamate (R02283, EC 2.6.1.11). Catalysed by acetylornithine/N-succinyldiaminopimelate aminotransferase: G6534_09795.
(5) N-Acetylornithine <=> L-Ornithine. N-Acetylornithine + L-Glutamate <=> L-Ornithine + N-Acetyl-L-glutamate (R02282, EC 2.3.1.35). Catalysed by glutamate N-acetyltransferase / amino-acid N-acetyltransferase: argJ.

## Reaction sequence 8
(1) beta-D-Glucose 6-phosphate <=> D-Glucono-1,5-lactone 6-phosphate. beta-D-Glucose 6-phosphate + NADP+ <=> D-Glucono-1,5-lactone 6-phosphate + NADPH + H+ (R02736, EC 1.1.1.363, 1.1.1.49). Catalysed by glucose-6-phosphate 1-dehydrogenase: G6534_07565. Alternatively: beta-D-Glucose 6-phosphate + NAD+ <=> D-Glucono-1,5-lactone 6-phosphate + NADH + H+ (R10907, EC 1.1.1.363). Catalysed by glucose-6-phosphate 1-dehydrogenase: G6534_07565.
(2) D-Glucono-1,5-lactone 6-phosphate <=> 6-Phospho-D-gluconate. D-Glucono-1,5-lactone 6-phosphate + H2O <=> 6-Phospho-D-gluconate (R02035, EC 3.1.1.31). Catalysed by 6-phosphogluconolactonase: G6534_02190.
(3) 6-Phospho-D-gluconate <=> D-Ribulose 5-phosphate. 6-Phospho-D-gluconate + NADP+ <=> D-Ribulose 5-phosphate + CO2 + NADPH + H+ (R01528, EC 1.1.1.44). Catalysed by 6-phosphogluconate dehydrogenase: gndA (G6534_06920), gnd (G6534_09165). Alternatively: 6-Phospho-D-gluconate + NAD+ <=> D-Ribulose 5-phosphate + CO2 + NADH + H+ (R10221, EC 1.1.1.343). Catalysed by 6-phosphogluconate dehydrogenase: gndA, gnd.

## Reaction sequence 9
(1) Pantothenate <=> D-4'-Phosphopantothenate. ATP + Pantothenate <=> ADP + D-4'-Phosphopantothenate (R03018, EC 2.7.1.33). Catalysed by type I pantothenate kinase: G6534_11385.
(2) D-4'-Phosphopantothenate <=> (R)-4'-Phosphopantothenoyl-L-cysteine. CTP + D-4'-Phosphopantothenate + L-Cysteine <=> CMP + Diphosphate + (R)-4'-Phosphopantothenoyl-L-cysteine (R04231, EC 6.3.2.5). Catalysed by phosphopantothenoylcysteine decarboxylase / phosphopantothenate---cysteine ligase: coaBC (G6534_03060).
(3) (R)-4'-Phosphopantothenoyl-L-cysteine <=> Pantetheine 4'-phosphate. (R)-4'-Phosphopantothenoyl-L-cysteine <=> Pantetheine 4'-phosphate + CO2 (R03269, EC 4.1.1.36). Catalysed by phosphopantothenoylcysteine decarboxylase / phosphopantothenate---cysteine ligase: coaBC.
(4) Pantetheine 4'-phosphate <=> Dephospho-CoA. ATP + Pantetheine 4'-phosphate <=> Diphosphate + Dephospho-CoA (R03035, EC 2.7.7.3). Catalysed by pantetheine-phosphate adenylyltransferase: coaD (G6534_04095).
(5) Dephospho-CoA <=> CoA. ATP + Dephospho-CoA <=> ADP + CoA (R00130, EC 2.7.1.24). Catalysed by dephospho-CoA kinase: G6534_07010.

## Reaction sequence 10
(1) Tetrahydrofolate <=> 5,10-Methylenetetrahydrofolate. 5,10-Methylenetetrahydrofolate + Glycine + H2O <=> Tetrahydrofolate + L-Serine (R00945, EC 2.1.2.1). Catalysed by glycine hydroxymethyltransferase: G6534_03605.
(2) 5,10-Methylenetetrahydrofolate <=> 5,10-Methenyltetrahydrofolate. 5,10-Methylenetetrahydrofolate + NADP+ <=> 5,10-Methenyltetrahydrofolate + NADPH (R01220, EC 1.5.1.5). Catalysed by methylenetetrahydrofolate dehydrogenase (NADP+) / methenyltetrahydrofolate cyclohydrolase: G6534_06750.
(3) 5,10-Methenyltetrahydrofolate <=> 10-Formyltetrahydrofolate. 5,10-Methenyltetrahydrofolate + H2O <=> 10-Formyltetrahydrofolate + H+ (R01655, EC 3.5.4.9). Catalysed by methylenetetrahydrofolate dehydrogenase (NADP+) / methenyltetrahydrofolate cyclohydrolase: G6534_06750.
(4) 10-Formyltetrahydrofolate <=> Tetrahydrofolate. Tetrahydrofolate + Formate + ATP <=> ADP + Orthophosphate + 10-Formyltetrahydrofolate (R00943, EC 6.3.4.3). Catalysed by formate--tetrahydrofolate ligase: G6534_05170.

## Reaction sequence 11
(1) D-Galactose <=> alpha-D-Galactose (R10619, EC 5.1.3.3). Catalysed by aldose 1-epimerase: G6534_05845.
(2) alpha-D-Galactose <=> alpha-D-Galactose 1-phosphate. ATP + alpha-D-Galactose <=> ADP + alpha-D-Galactose 1-phosphate (R01092, EC 2.7.1.6). Catalysed by galactokinase: G6534_01740.
(3) alpha-D-Galactose 1-phosphate + UDP-glucose <=> UDP-alpha-D-galactose + D-Glucose 1-phosphate. UDP-glucose + alpha-D-Galactose 1-phosphate <=> D-Glucose 1-phosphate + UDP-alpha-D-galactose (R00955, EC 2.7.7.12). Catalysed by UDPglucose--hexose-1-phosphate uridylyltransferase: G6534_01735.
(4) UDP-alpha-D-galactose <=> UDP-glucose. UDP-glucose <=> UDP-alpha-D-galactose (R00291, EC 5.1.3.2). Catalysed by UDP-glucose 4-epimerase: galE (G6534_06325).

## Reaction sequence 12
(1) Dimethylallyl diphosphate + Isopentenyl diphosphate <=> Geranyl diphosphate. Dimethylallyl diphosphate + Isopentenyl diphosphate <=> Diphosphate + Geranyl diphosphate (R01658, EC 2.5.1.1). Catalysed by geranylgeranyl diphosphate synthase, type II: G6534_06735.
(2) Geranyl diphosphate + Isopentenyl diphosphate <=> trans,trans-Farnesyl diphosphate. Geranyl diphosphate + Isopentenyl diphosphate <=> Diphosphate + trans,trans-Farnesyl diphosphate (R02003, EC 2.5.1.10). Catalysed by geranylgeranyl diphosphate synthase, type II: G6534_06735.
(3) trans,trans-Farnesyl diphosphate + Isopentenyl diphosphate <=> Geranylgeranyl diphosphate. trans,trans-Farnesyl diphosphate + Isopentenyl diphosphate <=> Diphosphate + Geranylgeranyl diphosphate (R02061, EC 2.5.1.29). Catalysed by geranylgeranyl diphosphate synthase, type II: G6534_06735.

## Reaction sequence 13
(1) L-Glutamate <=> L-Glutamyl 5-phosphate. ATP + L-Glutamate <=> ADP + L-Glutamyl 5-phosphate (R00239, EC 2.7.2.11). Catalysed by glutamate 5-kinase: proB (G6534_00535).
(2) L-Glutamyl 5-phosphate <=> L-Glutamate 5-semialdehyde. L-Glutamate 5-semialdehyde + Orthophosphate + NADP+ <=> L-Glutamyl 5-phosphate + NADPH + H+ (R03313, EC 1.2.1.41). Catalysed by glutamate-5-semialdehyde dehydrogenase: G6534_00525.
(3) L-Glutamate 5-semialdehyde <=> (S)-1-Pyrroline-5-carboxylate. L-Glutamate 5-semialdehyde <=> (S)-1-Pyrroline-5-carboxylate + H2O (R03314). Non-enzymatic.
(4) (S)-1-Pyrroline-5-carboxylate <=> L-Proline. L-Proline + NADP+ <=> (S)-1-Pyrroline-5-carboxylate + NADPH + H+ (R01251, EC 1.5.1.2). Catalysed by pyrroline-5-carboxylate reductase: proC (G6534_10490).

## Reaction sequence 14
(1) alpha-D-Glucose <=> alpha-D-Glucose 6-phosphate. Reaction R01786 (G6534_06835), as in step 1 of reaction sequence 3.
(2) alpha-D-Glucose 6-phosphate <=> D-Glucose 1-phosphate. D-Glucose 1-phosphate <=> alpha-D-Glucose 6-phosphate (R00959, EC 5.4.2.2). Catalysed by phosphoglucomutase: G6534_02365.
(3) D-Glucose 1-phosphate <=> UDP-glucose. UTP + D-Glucose 1-phosphate <=> Diphosphate + UDP-glucose (R00289, EC 2.7.7.9). Catalysed by UTP--glucose-1-phosphate uridylyltransferase: galU (G6534_01675).

## Reaction sequence 15
(1) Carbamoyl phosphate + L-Ornithine <=> L-Citrulline. Carbamoyl phosphate + L-Ornithine <=> Orthophosphate + L-Citrulline (R01398, EC 2.1.3.3). Catalysed by ornithine carbamoyltransferase: argF (G6534_07165).
(2) L-Citrulline + L-Aspartate <=> N-(L-Arginino)succinate. ATP + L-Citrulline + L-Aspartate <=> AMP + Diphosphate + N-(L-Arginino)succinate (R01954, EC 6.3.4.5). Catalysed by argininosuccinate synthase: G6534_00120.
(3) N-(L-Arginino)succinate <=> L-Arginine + Fumarate. N-(L-Arginino)succinate <=> Fumarate + L-Arginine (R01086, EC 4.3.2.1). Catalysed by argininosuccinate lyase: argH (G6534_00125).

## Reaction sequence 16
(1) L-Serine <=> O-Acetyl-L-serine. L-Serine + Acetyl-CoA <=> O-Acetyl-L-serine + CoA (R00586, EC 2.3.1.30). Catalysed by serine O-acetyltransferase: G6534_01870.
(2) O-Acetyl-L-serine + Hydrogen sulfide <=> L-Cysteine. O-Acetyl-L-serine + Hydrogen sulfide <=> L-Cysteine + Acetate (R00897, EC 2.5.1.47). Catalysed by cysteine synthase: G6534_09775.

## Reaction sequence 17
(1) L-Arginine <=> L-Ornithine. L-Arginine + H2O <=> L-Ornithine + Urea (R00551, EC 3.5.3.1). Catalysed by arginase: G6534_01470.
(2) L-Ornithine <=> Putrescine. L-Ornithine <=> Putrescine + CO2 (R00670, EC 4.1.1.17). Catalysed by ornithine decarboxylase: G6534_09510.

## Reaction sequence 18
(1) Acetyl-CoA <=> Acetyl phosphate. Acetyl-CoA + Orthophosphate <=> CoA + Acetyl phosphate (R00230, EC 2.3.1.8). Catalysed by phosphate acetyltransferase: pta (G6534_02760).
(2) Acetyl phosphate <=> Acetate. ATP + Acetate <=> ADP + Acetyl phosphate (R00315, EC 2.7.2.1). Catalysed by acetate kinase: G6534_02870, G6534_10480, G6534_10550.

## Reaction sequence 19 (genes listed for only part of it)
(1) beta-D-Glucose 6-phosphate <=> D-Glucono-1,5-lactone 6-phosphate. Reaction R02736 (G6534_07565), as in step 1 of reaction sequence 8. Alternatively: Reaction R10907 (G6534_07565), as in step 1 of reaction sequence 8.
(2) D-Glucono-1,5-lactone 6-phosphate <=> 6-Phospho-D-gluconate. Reaction R02035 (G6534_02190), as in step 2 of reaction sequence 8.
(3) 6-Phospho-D-gluconate <=> D-Ribulose 5-phosphate. Reaction R01528 (gndA, gnd), as in step 3 of reaction sequence 8. Alternatively: Reaction R10221 (gndA, gnd), as in step 3 of reaction sequence 8.
(4) D-Ribulose 5-phosphate <=> D-Xylulose 5-phosphate (R01529, EC 5.1.3.1). Catalysed by ribulose-phosphate 3-epimerase: rpe (G6534_06675).
(5) From the product of step 3: D-Ribulose 5-phosphate <=> D-Ribose 5-phosphate. D-Ribose 5-phosphate <=> D-Ribulose 5-phosphate (R01056, EC 5.3.1.6). Catalysed by ribose 5-phosphate isomerase A: rpiA (G6534_07940), rpiA (G6534_10925).
(6) D-Ribose 5-phosphate + D-Xylulose 5-phosphate <=> Sedoheptulose 7-phosphate + D-Glyceraldehyde 3-phosphate. Reaction R01641. No gene is listed for this step.
(7) Sedoheptulose 7-phosphate + D-Glyceraldehyde 3-phosphate <=> D-Erythrose 4-phosphate + D-Fructose 6-phosphate. Reaction R08575. No gene is listed for this step.
(8) D-Erythrose 4-phosphate + D-Xylulose 5-phosphate <=> D-Fructose 6-phosphate + D-Glyceraldehyde 3-phosphate. Reaction R01067. No gene is listed for this step.
(9) D-Fructose 6-phosphate <=> alpha-D-Glucose 6-phosphate. Reaction R13199 (G6534_03125), as in step 2 of reaction sequence 3.
(10) alpha-D-Glucose 6-phosphate <=> beta-D-Glucose 6-phosphate (R02739, EC 5.3.1.9). Catalysed by glucose-6-phosphate isomerase: G6534_03125.

## Reaction sequence 20 (genes listed for only part of it)
(1) L-Aspartate <=> 4-Phospho-L-aspartate. Reaction R00480 (G6534_07375, G6534_08130), as in step 1 of reaction sequence 6.
(2) 4-Phospho-L-aspartate <=> L-Aspartate 4-semialdehyde. Reaction R02291 (G6534_07340), as in step 2 of reaction sequence 6.
(3) L-Aspartate 4-semialdehyde <=> (2S,4S)-4-Hydroxy-2,3,4,5-tetrahydrodipicolinate. L-Aspartate 4-semialdehyde + Pyruvate <=> (2S,4S)-4-Hydroxy-2,3,4,5-tetrahydrodipicolinate + H2O (R10147, EC 4.3.3.7). Catalysed by 4-hydroxy-tetrahydrodipicolinate synthase: dapA (G6534_07355).
(4) (2S,4S)-4-Hydroxy-2,3,4,5-tetrahydrodipicolinate <=> 2,3,4,5-Tetrahydrodipicolinate. 2,3,4,5-Tetrahydrodipicolinate + NAD+ + H2O <=> (2S,4S)-4-Hydroxy-2,3,4,5-tetrahydrodipicolinate + NADH + H+ (R04198, EC 1.17.1.8). Catalysed by 4-hydroxy-tetrahydrodipicolinate reductase: G6534_07350. Alternatively: 2,3,4,5-Tetrahydrodipicolinate + NADP+ + H2O <=> (2S,4S)-4-Hydroxy-2,3,4,5-tetrahydrodipicolinate + NADPH + H+ (R04199, EC 1.17.1.8). Catalysed by 4-hydroxy-tetrahydrodipicolinate reductase: G6534_07350.
(5) 2,3,4,5-Tetrahydrodipicolinate <=> N-Acetyl-L-2-amino-6-oxopimelate. Reaction R04364. No gene is listed for this step.
(6) N-Acetyl-L-2-amino-6-oxopimelate <=> N6-Acetyl-LL-2,6-diaminoheptanedioate. N6-Acetyl-LL-2,6-diaminoheptanedioate + 2-Oxoglutarate <=> N-Acetyl-L-2-amino-6-oxopimelate + L-Glutamate (R04467, EC 2.6.1.-). Catalysed by aminotransferase: G6534_01360, G6534_07345.
(7) N6-Acetyl-LL-2,6-diaminoheptanedioate <=> LL-2,6-Diaminoheptanedioate. N6-Acetyl-LL-2,6-diaminoheptanedioate + H2O <=> Acetate + LL-2,6-Diaminoheptanedioate (R02733, EC 3.5.1.47). Catalysed by N-acetyldiaminopimelate deacetylase: G6534_07360.
(8) LL-2,6-Diaminoheptanedioate <=> meso-2,6-Diaminoheptanedioate (R02735, EC 5.1.1.7). Catalysed by diaminopimelate epimerase: G6534_07380.
(9) meso-2,6-Diaminoheptanedioate <=> L-Lysine. meso-2,6-Diaminoheptanedioate <=> L-Lysine + CO2 (R00451, EC 4.1.1.20). Catalysed by diaminopimelate decarboxylase: lysA (G6534_07370).

## Reaction sequence 21 (genes listed for only part of it)
(1) L-Aspartate <=> 4-Phospho-L-aspartate. Reaction R00480 (G6534_07375, G6534_08130), as in step 1 of reaction sequence 6.
(2) 4-Phospho-L-aspartate <=> L-Aspartate 4-semialdehyde. Reaction R02291 (G6534_07340), as in step 2 of reaction sequence 6.
(3) L-Aspartate 4-semialdehyde <=> (2S,4S)-4-Hydroxy-2,3,4,5-tetrahydrodipicolinate. Reaction R10147 (dapA), as in step 3 of reaction sequence 20.
(4) (2S,4S)-4-Hydroxy-2,3,4,5-tetrahydrodipicolinate <=> 2,3,4,5-Tetrahydrodipicolinate. Reaction R04198 (G6534_07350), as in step 4 of reaction sequence 20. Alternatively: Reaction R04199 (G6534_07350), as in step 4 of reaction sequence 20.
(5) 2,3,4,5-Tetrahydrodipicolinate <=> N-Succinyl-2-L-amino-6-oxoheptanedioate. Reaction R04365. No gene is listed for this step.
(6) N-Succinyl-2-L-amino-6-oxoheptanedioate <=> N-Succinyl-LL-2,6-diaminoheptanedioate. N-Succinyl-LL-2,6-diaminoheptanedioate + 2-Oxoglutarate <=> N-Succinyl-2-L-amino-6-oxoheptanedioate + L-Glutamate (R04475, EC 2.6.1.17). Catalysed by acetylornithine/N-succinyldiaminopimelate aminotransferase: G6534_09795.
(7) N-Succinyl-LL-2,6-diaminoheptanedioate <=> LL-2,6-Diaminoheptanedioate. N-Succinyl-LL-2,6-diaminoheptanedioate + H2O <=> Succinate + LL-2,6-Diaminoheptanedioate (R02734, EC 3.5.1.18). Catalysed by succinyl-diaminopimelate desuccinylase: G6534_04225, G6534_05505.
(8) LL-2,6-Diaminoheptanedioate <=> meso-2,6-Diaminoheptanedioate. Reaction R02735 (G6534_07380), as in step 8 of reaction sequence 20.
(9) meso-2,6-Diaminoheptanedioate <=> L-Lysine. Reaction R00451 (lysA), as in step 9 of reaction sequence 20.

## Reaction sequence 22 (genes listed for only part of it)
(1) CO2 + D-Ribulose 1,5-bisphosphate <=> 3-Phospho-D-glycerate. Reaction R00024. No gene is listed for this step.
(2) 3-Phospho-D-glycerate <=> 3-Phospho-D-glyceroyl phosphate. Reaction R01512 (G6534_02485), as in step 7 of reaction sequence 3.
(3) 3-Phospho-D-glyceroyl phosphate <=> D-Glyceraldehyde 3-phosphate. Reaction R01061 (gap), as in step 6 of reaction sequence 3.
(4) D-Glyceraldehyde 3-phosphate <=> Glycerone phosphate. Reaction R01015 (G6534_02490), as in step 5 of reaction sequence 3.
(5) D-Glyceraldehyde 3-phosphate + Glycerone phosphate <=> D-Fructose 1,6-bisphosphate. Reaction R01068 (fba), as in step 4 of reaction sequence 3.
(6) D-Fructose 1,6-bisphosphate <=> D-Fructose 6-phosphate. D-Fructose 1,6-bisphosphate + H2O <=> D-Fructose 6-phosphate + Orthophosphate (R00762, EC 3.1.3.11). Catalysed by fructose-1,6-bisphosphatase III: G6534_05835, G6534_09670.
(7) D-Fructose 6-phosphate + D-Glyceraldehyde 3-phosphate <=> D-Erythrose 4-phosphate + D-Xylulose 5-phosphate. Reaction R01067. No gene is listed for this step.
(8) D-Erythrose 4-phosphate + Glycerone phosphate <=> Sedoheptulose 1,7-bisphosphate. Sedoheptulose 1,7-bisphosphate <=> Glycerone phosphate + D-Erythrose 4-phosphate (R01829, EC 4.1.2.13). Catalysed by fructose-bisphosphate aldolase, class II: fba.
(9) From the product of step 7: D-Erythrose 4-phosphate + D-Fructose 6-phosphate <=> Sedoheptulose 7-phosphate + D-Glyceraldehyde 3-phosphate. Reaction R08575. No gene is listed for this step.
(10) From the product of step 8: Sedoheptulose 1,7-bisphosphate <=> Sedoheptulose 7-phosphate. Reaction R01845. No gene is listed for this step.
(11) Sedoheptulose 7-phosphate + D-Glyceraldehyde 3-phosphate <=> D-Ribose 5-phosphate + D-Xylulose 5-phosphate. Reaction R01641. No gene is listed for this step.
(12) D-Ribose 5-phosphate <=> D-Ribulose 5-phosphate. Reaction R01056 (rpiA), as in step 5 of reaction sequence 19.
(13) From the product of step 11: D-Xylulose 5-phosphate <=> D-Ribulose 5-phosphate. Reaction R01529 (rpe), as in step 4 of reaction sequence 19.
(14) D-Ribulose 5-phosphate <=> D-Ribulose 1,5-bisphosphate. Reaction R01523. No gene is listed for this step.

## Reaction sequence 23 (genes listed for only part of it)
(1) L-Aspartate <=> 4-Phospho-L-aspartate. Reaction R00480 (G6534_07375, G6534_08130), as in step 1 of reaction sequence 6.
(2) 4-Phospho-L-aspartate <=> L-Aspartate 4-semialdehyde. Reaction R02291 (G6534_07340), as in step 2 of reaction sequence 6.
(3) L-Aspartate 4-semialdehyde <=> L-Homoserine. Reaction R01773 (G6534_08135), as in step 3 of reaction sequence 6. Alternatively: Reaction R01775 (G6534_08135), as in step 3 of reaction sequence 6.
(4) L-Homoserine <=> O-Succinyl-L-homoserine. Reaction R01777. No gene is listed for this step.
(5) O-Succinyl-L-homoserine <=> L-Cystathionine. Reaction R03260. No gene is listed for this step.
(6) From the product of step 3: L-Homoserine <=> O-Phospho-L-homoserine. Reaction R01771 (G6534_08145), as in step 4 of reaction sequence 6.
(7) O-Phospho-L-homoserine <=> L-Cystathionine. Reaction R13363. No gene is listed for this step.
(8) L-Cystathionine <=> L-Homocysteine. L-Cystathionine + H2O <=> L-Homocysteine + Ammonia + Pyruvate (R01286, EC 4.4.1.13). Catalysed by cysteine-S-conjugate beta-lyase: G6534_06645, G6534_11155; cysteine-S-conjugate beta-lyase: G6534_03415, G6534_09390, G6534_10315.
(9) L-Homocysteine <=> L-Methionine. 5-Methyltetrahydropteroyltri-L-glutamate + L-Homocysteine <=> Tetrahydropteroyltri-L-glutamate + L-Methionine (R04405, EC 2.1.1.14). Catalysed by 5-methyltetrahydropteroyltriglutamate--homocysteine methyltransferase: metE (G6534_00860).

## Reaction sequence 24
(1) L-Glutamine <=> Carbamoyl phosphate. 2 ATP + L-Glutamine + HCO3- + H2O <=> 2 ADP + Orthophosphate + L-Glutamate + Carbamoyl phosphate (R00575, EC 6.3.5.5). Catalysed by carbamoyl-phosphate synthase large subunit: G6534_05145, carB (G6534_11755); carbamoyl-phosphate synthase small subunit: G6534_05150, G6534_11750.
(2) Carbamoyl phosphate <=> N-Carbamoyl-L-aspartate. Carbamoyl phosphate + L-Aspartate <=> Orthophosphate + N-Carbamoyl-L-aspartate (R01397, EC 2.1.3.2). Catalysed by aspartate carbamoyltransferase catalytic subunit: G6534_04175.
(3) N-Carbamoyl-L-aspartate <=> (S)-Dihydroorotate. (S)-Dihydroorotate + H2O <=> N-Carbamoyl-L-aspartate (R01993, EC 3.5.2.3). Catalysed by dihydroorotase: G6534_04180, G6534_10000.
(4) (S)-Dihydroorotate <=> Orotate. (S)-Dihydroorotate + Quinone <=> Orotate + Hydroquinone (R01868, EC 1.3.5.2). Catalysed by dihydroorotate dehydrogenase: G6534_04195.
(5) Orotate + 5-Phospho-alpha-D-ribose 1-diphosphate <=> Orotidine 5'-phosphate. Orotidine 5'-phosphate + Diphosphate <=> Orotate + 5-Phospho-alpha-D-ribose 1-diphosphate (R01870, EC 2.4.2.10). Catalysed by orotate phosphoribosyltransferase: G6534_04190.
(6) Orotidine 5'-phosphate <=> UMP. Orotidine 5'-phosphate <=> UMP + CO2 (R00965, EC 4.1.1.23). Catalysed by orotidine-5'-phosphate decarboxylase: pyrF (G6534_04185).

## Reaction sequence 25 (genes listed for only part of it)
(1) Acetyl-CoA <=> Acetoacetyl-CoA. 2 Acetyl-CoA <=> CoA + Acetoacetyl-CoA (R00238, EC 2.3.1.9). Catalysed by acetyl-CoA C-acetyltransferase: G6534_01685.
(2) Acetoacetyl-CoA + Acetyl-CoA <=> (S)-3-Hydroxy-3-methylglutaryl-CoA. (S)-3-Hydroxy-3-methylglutaryl-CoA + CoA <=> Acetyl-CoA + H2O + Acetoacetyl-CoA (R01978, EC 2.3.3.10). Catalysed by hydroxymethylglutaryl-CoA synthase: G6534_01695.
(3) (S)-3-Hydroxy-3-methylglutaryl-CoA <=> (R)-Mevalonate. Reaction R02082. No gene is listed for this step.
(4) (R)-Mevalonate <=> (R)-5-Phosphomevalonate. ATP + (R)-Mevalonate <=> ADP + (R)-5-Phosphomevalonate (R02245, EC 2.7.1.36). Catalysed by mevalonate kinase: mvk (G6534_05255).
(5) (R)-5-Phosphomevalonate <=> (R)-5-Diphosphomevalonate. ATP + (R)-5-Phosphomevalonate <=> ADP + (R)-5-Diphosphomevalonate (R03245, EC 2.7.4.2). Catalysed by phosphomevalonate kinase: G6534_05265.
(6) (R)-5-Diphosphomevalonate <=> Isopentenyl diphosphate. ATP + (R)-5-Diphosphomevalonate <=> ADP + Orthophosphate + Isopentenyl diphosphate + CO2 (R01121, EC 4.1.1.33). Catalysed by diphosphomevalonate decarboxylase: mvaD (G6534_05260).
(7) Isopentenyl diphosphate <=> Dimethylallyl diphosphate (R01123, EC 5.3.3.2). Catalysed by isopentenyl-diphosphate Delta-isomerase: G6534_05270.

## Reaction sequence 26
(1) IMP <=> Xanthosine 5'-phosphate. IMP + NAD+ + H2O <=> Xanthosine 5'-phosphate + NADH + H+ (R01130, EC 1.1.1.205). Catalysed by IMP dehydrogenase: guaB (G6534_10325).
(2) Xanthosine 5'-phosphate <=> GMP. ATP + Xanthosine 5'-phosphate + Ammonia <=> AMP + Diphosphate + GMP (R01230, EC 6.3.5.2). Catalysed by GMP synthase (glutamine-hydrolysing): guaA (G6534_11390). Alternatively: ATP + Xanthosine 5'-phosphate + L-Glutamine + H2O <=> AMP + Diphosphate + GMP + L-Glutamate (R01231, EC 6.3.5.2). Catalysed by GMP synthase (glutamine-hydrolysing): guaA.

The pathway described above: Metabolic pathways - Companilactobacillus pabuli
KEGG pathway cpab01100
Class: Pathway map
